One subsystem of AGORA2 Salmonella enterica subsp enterica serovar Enteritidis str 8b 1, a genome-scale metabolic model of Salmonella enterica subsp enterica serovar Enteritidis str 8b 1, version 2.01: 11 reactions and 2 genes.

1. 5-aminosalicylic acid acetylation
   5-Aminosalicylic Acid (Mesalamine) + Acetyl-CoA -> N-Acetyl-5-Aminosalicylic Acid + CoA  (cytosol)
   Genes: 930769.3.4076_48.peg

2. Chloramphenicol Microbiota nitroreduction, periplasmatic
   Chloramphenicol [periplasm] + H+ [cytosol] + NADPH [cytosol] <-> H2O [cytosol] + NADP+ [cytosol] + Nitrosochloramphenicol [periplasm]

3. Cytochrome Cbb3 oxidase (Ubiquinol), periplasmatic
   4 H+ [cytosol] + 0.5 O2 [cytosol] + Ubiquinol-8 [cytosol] -> H2O [cytosol] + 4 H+ [periplasm] + Ubiquinone-8 [cytosol]

4. Clonazepam Microbiota nitroreduction, periplasmatic
   Clonazepam [periplasm] + 3 H+ [cytosol] + 3 NADPH [cytosol] <-> 7-Aminoclonazepam [periplasm] + 2 H2O [cytosol] + 3 NADP+ [cytosol]

5. Cytosine Deaminase (5-Fluorocytosine)
   5-Fluorocytosine + H2O + H+ -> 5-Fluorouracil + Ammonium  (cytosol)
   Genes: 930769.3.2718.peg

6. H+/K+ Gastric/Non-Gastric P-ATPase And ABC ATPase, periplasmatic, EC 3.6.3.10, 3.6.3.12
   ATP [cytosol] + H2O [cytosol] + potassium [periplasm] -> ADP [cytosol] + H+ [periplasm] + potassium [cytosol] + phosphate [cytosol]

7. 5-aminosalicylic acid acetylation
   Acetyl-CoA + Isoniazid <-> N-Acetylisoniazid + CoA  (cytosol)
   Genes: 930769.3.4076_48.peg

8. Nitrazepam Microbiota nitroreduction, periplasmatic
   3 H+ [periplasm] + 3 NADPH [cytosol] + Nitrazepam, Benzalin, Neozepam [periplasm] <-> 7-Amino Nitrozepam [periplasm] + 2 H2O [periplasm] + 3 NADP+ [cytosol]

9. Selenate reductase (2-demethylmenaquinone), periplasmatic
   2-Demethylmenaquinol 8 [cytosol] + selenate [periplasm] -> 2-Demethylmenaquinone 8 [cytosol] + H2O [periplasm] + selenite [periplasm]

10. Selenate reductase (Menaquinol), periplasmatic
   Menaquinol 8 [cytosol] + selenate [periplasm] -> H2O [periplasm] + Menaquinone 8 [cytosol] + selenite [periplasm]

11. NAD(P) transhydrogenase, periplasmatic, EC 1.6.1.1
   2 H+ [periplasm] + NADH [cytosol] + NADP+ [cytosol] -> 2 H+ [cytosol] + NAD+ [cytosol] + NADPH [cytosol]

Genes: 930769.3.4076_48.peg, 930769.3.2718.peg

Subsystem: Drug metabolism